AGORA 1.03 Kingella oralis ATCC 51147: Lysine metabolism
Organism: Kingella oralis ATCC 51147
6 reactions and 5 genes.

- N2-Acetyl-L-aminoadipyl-delta-phosphate + Nicotinamide adenine dinucleotide phosphate - reduced => N2-Acetyl-L-aminoadipate semialdehyde + Nicotinamide adenine dinucleotide phosphate + hydrogenphosphate in the cytosol. Lysine biosynthesis AAA pathway 2/AcetylCoA to Lysine, encoded by g.2656.peg.174.
- L-2-Amino-6-oxopimelate => Water + proton + 2,3,4,5-Tetrahydrodipicolinate in the cytosol. L-2-Amino-6-oxopimelate conversion to 2,3,4,5-Tetrahydrodipicolinate (spontaneous), encoded by unknown gene.
- Water + Succinyl-CoA + 2,3,4,5-Tetrahydrodipicolinate => Coenzyme A + N-Succinyl-2-L-amino-6-oxoheptanedioate in the cytosol. tetrahydrodipicolinate succinylase (EC 2.3.1.117), encoded by g.2656.peg.1097 or g.2656.peg.1097.
- Water + N-Succinyl-LL-2,6-diaminoheptanedioate => LL-2,6-Diaminoheptanedioate + Succinate in the cytosol. succinyl-diaminopimelate desuccinylase (EC 3.5.1.18), encoded by g.2656.peg.1688.
- LL-2,6-Diaminoheptanedioate <=> meso-2,6-Diaminoheptanedioate in the cytosol. diaminopimelate epimerase (EC 5.1.1.7), encoded by g.2656.peg.1923.
- meso-2,6-Diaminoheptanedioate + proton => carbon dioxide + L-lysinium(1+) in the cytosol. diaminopimelate decarboxylase (EC 4.1.1.20), encoded by g.2656.peg.486.